# Sphingolipid metabolism - Stenotrophomonas sp. WZN-1
KEGG pathway sten00600
Organism: Stenotrophomonas sp. WZN-1 (Prokaryotes > Bacteria > other Gammaproteobacteria > Stenotrophomonas)
Derived from the reference map by orthology, which does not show that the pathway is active here.
Class: Metabolism > Lipid metabolism

Reactions
* Gangliotriaosylceramide-II3 sulfate => Lactosylceramide sulfate. Gangliotriaosylceramide-II3 sulfate + H2O <=> Lactosylceramide sulfate + N-Acetyl-D-galactosamine (R12963, EC 3.2.1.52). Catalysed by hexosaminidase: CCR98_17800.
* Globoside => alpha-D-Galactosyl-(1->4)-beta-D-galactosyl-(1->4)-beta-D-glucosyl-(1<->1)-ceramide. alpha-D-Galactosyl-(1->4)-beta-D-galactosyl-(1->4)-beta-D-glucosyl-(1<->1)-ceramide + N-Acetyl-D-galactosamine <=> Globoside + H2O (R04184, EC 3.2.1.52). Catalysed by hexosaminidase: CCR98_17800.
* N-Acetyl-D-galactosaminyl-(N-acetylneuraminyl)-D-galactosyl-D-glucosylceramide => GM3. N-Acetyl-D-galactosaminyl-(N-acetylneuraminyl)-D-galactosyl-D-glucosylceramide + H2O <=> GM3 + N-Acetyl-D-galactosamine (R04586, EC 3.2.1.52). Catalysed by hexosaminidase: CCR98_17800.
* GA2 => Lactosylceramide. GA2 + H2O <=> Lactosylceramide + N-Acetyl-D-galactosamine (R03492, EC 3.2.1.52). Catalysed by hexosaminidase: CCR98_17800.
